One subsystem of NT5045 (franciscozorrilla/melanie_screen_GEMs), a genome-scale metabolic model of an organism or community that the file does not name: 21 reactions and 14 genes.
The model file names no subsystems; reactions are grouped by the subsystem or pathway that their identifiers have in BiGG, VMH, KEGG or MetaCyc, so a group may be only a fragment of its pathway.

- N2-Acetyl-L-ornithine + H2O -> Acetate + Ornithine in the cytosol. Acetylornithine deacetylase (EC 3.5.1.16), no gene assigned.
- Carbamoyl phosphate + Ornithine <-> L-Citrulline + H+ + Phosphate in the cytosol. Ornithine carbamoyltransferase (EC 2.1.3.3), encoded by NZ_NNSR01000023_1_17.
- L-Aspartate + ATP + L-Citrulline -> AMP + N(omega)-(L-Arginino)succinate + H+ + Diphosphate in the cytosol. Argininosuccinate synthase (EC 6.3.4.5), encoded by NZ_NNSR01000023_1_24.
- N(omega)-(L-Arginino)succinate <-> L-Arginine + Fumarate in the cytosol. Argininosuccinate lyase (EC 4.3.2.1), encoded by NZ_NNSR01000023_1_23.
- L-Arginine + H+ -> Agmatine + CO2 in the cytosol. Arginine decarboxylase (EC 4.1.1.19), encoded by NZ_NNSR01000026_1_86.
- Agmatine + H2O -> Putrescine + Urea in the cytosol. Agmatinase (EC 3.5.3.11), no gene assigned.
- 2-Oxoglutarate + Putrescine -> 4-Aminobutanal + L-Glutamate in the cytosol. Putrescine Transaminase (EC 2.6.1.82), encoded by NZ_NNSR01000074_1_47.
- 4-Aminobutanal + H2O + NAD+ -> 4-Aminobutanoate + 2 H+ + NADH in the cytosol. Aminobutyraldehyde dehydrogenase (EC 1.2.1.3), no gene assigned.
- 4-Aminobutanoate + 2-Oxoglutarate -> L-Glutamate + Succinic semialdehyde in the cytosol. 4-aminobutyrate transaminase (EC 2.6.1.19), encoded by NZ_NNSR01000074_1_47.
- Acetyl-CoA + L-Glutamate -> N-Acetyl-L-glutamate + CoA + H+ in the cytosol. N-acetylglutamate synthase (EC 2.3.1.1), encoded by NZ_NNSR01000023_1_21.
- N-Acetyl-L-glutamate + ATP -> N-Acetyl-L-glutamyl 5-phosphate + ADP in the cytosol. Acetylglutamate kinase (EC 2.7.2.8), encoded by NZ_NNSR01000023_1_20.
- N-Acetyl-L-glutamate 5-semialdehyde + NADP+ + Phosphate <-> N-Acetyl-L-glutamyl 5-phosphate + H+ + NADPH in the cytosol. N-acetyl-g-glutamyl-phosphate reductase (EC 1.2.1.38), encoded by NZ_NNSR01000023_1_22.
- N2-Acetyl-L-ornithine + 2-Oxoglutarate <-> N-Acetyl-L-glutamate 5-semialdehyde + L-Glutamate in the cytosol. Acetylornithine transaminase (EC 2.6.1.11), encoded by NZ_NNSR01000023_1_18 or NZ_NNSR01000074_1_47.
- ATP + L-Glutamate -> ADP + L-Glutamate 5-phosphate in the cytosol. Glutamate 5-kinase (EC 2.7.2.11), encoded by NZ_NNSR01000073_1_121.
- L-Glutamate 5-phosphate + H+ + NADPH -> L-Glutamate 5-semialdehyde + NADP+ + Phosphate in the cytosol. Glutamate-5-semialdehyde dehydrogenase (EC 1.2.1.41), encoded by NZ_NNSR01000073_1_122.
- L-Glutamate 5-semialdehyde -> 1-Pyrroline-5-carboxylate + H+ + H2O in the cytosol. L-glutamate 5-semialdehyde dehydratase (spontaneous), spontaneous (no gene).
- 1-Pyrroline-5-carboxylate + 2 H+ + NADPH -> NADP+ + L-Proline in the cytosol. Pyrroline-5-carboxylate reductase (EC 1.5.1.2), encoded by NZ_NNSR01000026_1_131.
- 1-Pyrroline-5-carboxylate + 2 H+ + NADH -> NAD+ + L-Proline in the cytosol. Pyrroline-5-carboxylate reductase(nadh) (EC 1.5.99.8), encoded by NZ_NNSR01000026_1_131.
- H+ + Ornithine -> CO2 + Putrescine in the cytosol. Ornithine Decarboxylase (EC 4.1.1.17), encoded by NZ_NNSR01000026_1_86.
- 2-Oxoglutarate + Ornithine -> L-Glutamate + L-Glutamate 5-semialdehyde in the cytosol. Ornithine transaminase (EC 2.6.1.13), encoded by NZ_NNSR01000074_1_47.
- 2 ATP + L-Glutamine + H2O + Bicarbonate -> 2 ADP + Carbamoyl phosphate + L-Glutamate + 2 H+ + Phosphate in the cytosol. Carbamoyl-phosphate synthase (glutamine-hydrolysing) (EC 6.3.5.5), encoded by NZ_NNSR01000041_1_29 or NZ_NNSR01000041_1_30 or (NZ_NNSR01000041_1_29 and NZ_NNSR01000041_1_30).

Genes: NZ_NNSR01000074_1_47, NZ_NNSR01000023_1_20, NZ_NNSR01000023_1_21, NZ_NNSR01000023_1_18, NZ_NNSR01000023_1_22, NZ_NNSR01000026_1_86, NZ_NNSR01000023_1_23, NZ_NNSR01000023_1_24, NZ_NNSR01000041_1_29, NZ_NNSR01000041_1_30, NZ_NNSR01000073_1_122, NZ_NNSR01000073_1_121, NZ_NNSR01000023_1_17, NZ_NNSR01000026_1_131

Subsystem: Arginine and proline metabolism